A KEGG organism pathway
Organism: Neisseria meningitidis H44/76 (serogroup B) (Prokaryotes > Bacteria > Betaproteobacteria > Neisseria)
Genes are placed on KEGG's reference pathway by orthology. The organism may not use every step.

Reaction sequence 1
1. Phosphatidate => CDP-diacylglycerol. CTP + Phosphatidate <=> Diphosphate + CDP-diacylglycerol (R01799, EC 2.7.7.41). Catalysed by phosphatidate cytidylyltransferase: NMBH4476_0182.
2. CDP-diacylglycerol => Phosphatidylserine. CDP-diacylglycerol + L-Serine <=> CMP + Phosphatidylserine (R01800, EC 2.7.8.8). Catalysed by CDP-diacylglycerol---serine O-phosphatidyltransferase: pssA (NMBH4476_0897).
3. Phosphatidylserine => Phosphatidylethanolamine. Phosphatidylserine <=> Phosphatidylethanolamine + CO2 (R02055, EC 4.1.1.65). Catalysed by phosphatidylserine decarboxylase: NMBH4476_1210.

Further reactions
1,2-Diacyl-sn-glycerol => Phosphatidate. ATP + 1,2-Diacyl-sn-glycerol <=> ADP + Phosphatidate (R02240, EC 2.7.1.107). Catalysed by diacylglycerol kinase (ATP): NMBH4476_0673.
Phosphatidylcholine => 1-Acyl-sn-glycero-3-phosphocholine. Phosphatidylcholine + H2O <=> 1-Acyl-sn-glycero-3-phosphocholine + Fatty acid (R01315, EC 3.1.1.4). Catalysed by phospholipase A1/A2: NMBH4476_0457.
Phosphatidylcholine => 2-Acyl-sn-glycero-3-phosphocholine. Phosphatidylcholine + H2O <=> 2-Acyl-sn-glycero-3-phosphocholine + Fatty acid (R01316, EC 3.1.1.32). Catalysed by phospholipase A1/A2: NMBH4476_0457.
sn-Glycerol 3-phosphate <=> Glycerone phosphate. sn-Glycerol 3-phosphate + NAD+ <=> Glycerone phosphate + NADH + H+ (R00842, EC 1.1.1.94). Catalysed by glycerol-3-phosphate dehydrogenase (NAD(P)+): NMBH4476_2005.
1-Acyl-sn-glycerol 3-phosphate => Phosphatidate. Phosphatidate + CoA <=> 1-Acyl-sn-glycerol 3-phosphate + Acyl-CoA (R02241, EC 2.3.1.51). Catalysed by 1-acyl-sn-glycerol-3-phosphate acyltransferase: NMBH4476_0920, NMBH4476_1976.
sn-Glycerol 3-phosphate <=> Glycerone phosphate. sn-Glycerol 3-phosphate + NADP+ <=> Glycerone phosphate + NADPH + H+ (R00844, EC 1.1.1.94). Catalysed by glycerol-3-phosphate dehydrogenase (NAD(P)+): NMBH4476_2005.
sn-Glycerol 3-phosphate => 1-Acyl-sn-glycerol 3-phosphate. Acyl phosphate + sn-Glycerol 3-phosphate <=> 1-Acyl-sn-glycerol 3-phosphate + Orthophosphate (R12241, EC 2.3.1.275). Catalysed by acyl phosphate:glycerol-3-phosphate acyltransferase: NMBH4476_1110.
Phosphatidylserine => 2-Acyl-sn-glycero-3-phosphoserine. Phosphatidylserine + H2O <=> 2-Acyl-sn-glycero-3-phosphoserine + Fatty acid (R04034, EC 3.1.1.32). Catalysed by phospholipase A1/A2: NMBH4476_0457.
Phosphatidylethanolamine => 1-Acyl-sn-glycero-3-phosphoethanolamine. Phosphatidylethanolamine + H2O <=> 1-Acyl-sn-glycero-3-phosphoethanolamine + Fatty acid (R02053, EC 3.1.1.4). Catalysed by phospholipase A1/A2: NMBH4476_0457.
Phosphatidylethanolamine => 2-Acyl-sn-glycero-3-phosphoethanolamine. Phosphatidylethanolamine + H2O <=> 2-Acyl-sn-glycero-3-phosphoethanolamine + Fatty acid (R02054, EC 3.1.1.32). Catalysed by phospholipase A1/A2: NMBH4476_0457.
CDP-diacylglycerol => Phosphatidylglycerophosphate. CDP-diacylglycerol + sn-Glycerol 3-phosphate <=> CMP + Phosphatidylglycerophosphate (R01801, EC 2.7.8.5). Catalysed by CDP-diacylglycerol---glycerol-3-phosphate 3-phosphatidyltransferase: pgsA (NMBH4476_0636).
Phosphatidylglycerophosphate => Phosphatidylglycerol. Phosphatidylglycerophosphate + H2O <=> Phosphatidylglycerol + Orthophosphate (R02029, EC 3.1.3.27). Catalysed by phosphatidylglycerophosphatase A: NMBH4476_0380.
Phosphatidylglycerol => Cardiolipin. Phosphatidylglycerol + Phosphatidylethanolamine <=> Cardiolipin + Ethanolamine (R11062, EC 2.7.8.-). Catalysed by cardiolipin synthase C: NMBH4476_0787.

This pathway is Glycerophospholipid metabolism - Neisseria meningitidis H44/76 (serogroup B).
KEGG pathway nmh00564
Class: Metabolism > Lipid metabolism

Modules complete in this genome
Phosphatidylethanolamine (PE) biosynthesis, PA => PS => PE (M00093)
